SRR9222068.asm1 (Gibbons-Lab/2021_microbiome_course_data): Energy Production and Conversion
Organism: an organism or community that the file does not name
3 reactions and 3 genes.
The model file names no subsystems; reactions are grouped by the subsystem or pathway that their identifiers have in BiGG, VMH, KEGG or MetaCyc, so a group may be only a fragment of its pathway.

- H2O + Salicin 6-phosphate <-> 2-(Hydroxymethyl)phenol + Beta D glucose 6 phosphate in the cytosol. Salicin 6-phosphate glucohydrolase, encoded by k79_111_7.
- Glyceraldehyde 3-phosphate + NAD+ + Phosphate -> 3-Phospho-D-glyceroyl phosphate + NADH + H+ in the cytosol. Glyceraldehyde-3-phosphate dehydrogenase, encoded by k79_189_14.
- ATP + Sedoheptulose 7-phosphate -> ADP + Sedoheptulose 1,7-bisphosphate + H+ in the cytosol. Phosphofructokinase (s7p), encoded by k79_154_12.

Genes: k79_111_7, k79_189_14, k79_154_12